mycolate biosynthesis in an organism or community that the file does not name
Subsystem of akk_GCF_000020225.1 (Zhangjyfree/fast-mic-manuscript), a genome-scale metabolic model of an organism or community that the file does not name. It holds 79 reactions and 6 genes.

reaction | equation | compartment | EC | gene rule | PMID
Propanoyl-CoA:carbon-dioxide ligase (ADP-forming) | ATP + H2CO3 + Propionyl-CoA -> Phosphate + H+ + ADP + D-methylmalonyl-CoA | cytosol | 6.4.1.3 | NC_010655_1_202 | -
Dodecanoyl-[acyl-carrier protein]:malonyl-CoA C-acyltransferase(decarboxylating, oxoacyl- and enoyl-reducing) | H+ + NADH + (2E)-Dodecenoyl-[acp] -> NAD + Dodecanoyl-ACP | cytosol | 2.3.1.85, 2.3.1.86 | NC_010655_1_1509 or NC_010655_1_1645 or NC_010655_1_635 | -
dodecanoyl-[acyl-carrier-protein]:malonyl-[acyl-carrier-protein] C-acyltransferase (decarboxylating) | H+ + Dodecanoyl-ACP + Malonyl-acyl-carrierprotein- -> CO2 + 3-oxotetradecanoyl-acp + ACP | cytosol | 2.3.1.179, 2.3.1.41 | NC_010655_1_1329 or NC_010655_1_1509 or NC_010655_1_635 | -
(3R)-3-Hydroxytetradecanoyl-[acyl-carrier-protein]:NADP+ oxidoreductase | NADP + HMA <-> H+ + NADPH + 3-oxotetradecanoyl-acp | cytosol | 2.3.1.85, 2.3.1.86 | NC_010655_1_1509 or NC_010655_1_635 | -
acetyl-CoA:[acyl-carrier-protein] S-acetyltransferase | Acetyl-CoA + ACP <-> CoA + Acetyl-ACP | cytosol | 2.3.1.180 | NC_010655_1_1509 or NC_010655_1_635 | -
Acyl-[acyl-carrier-protein]:malonyl-[acyl-carrier-protein] C-acyltransferase (decarboxylating) | H+ + Malonyl-acyl-carrierprotein- + Acetyl-ACP -> CO2 + Acetoacetyl-ACP + ACP | cytosol | 2.3.1.179, 2.3.1.41 | NC_010655_1_1329 or NC_010655_1_1509 or NC_010655_1_635 | -
(3R)-3-Hydroxybutanoyl-[acyl-carrier protein]:NADP+ oxidoreductase | NADP + (R)-3-Hydroxybutanoyl-[acyl-carrier protein] <-> H+ + NADPH + Acetoacetyl-ACP | cytosol | 2.3.1.85, 2.3.1.86 | NC_010655_1_1509 or NC_010655_1_635 | -
Malonyl-CoA:[acyl-carrier-protein] S-malonyltransferase | Malonyl-CoA + ACP -> CoA + Malonyl-acyl-carrierprotein- | cytosol | 2.3.1.85, 2.3.1.86 | NC_010655_1_1509 or NC_010655_1_635 | -
Octanoyl-[acyl-carrier protein]:malonyl-[acyl-carrier-protein] C-acyltransferase (decarboxylating) | H+ + Octanoyl-ACP + Malonyl-acyl-carrierprotein- -> CO2 + 3-oxodecanoyl-acp + ACP | cytosol | 2.3.1.179, 2.3.1.41 | NC_010655_1_1329 or NC_010655_1_1509 or NC_010655_1_635 | -
(3R)-3-Hydroxydecanoyl-[acyl-carrier-protein]:NADP+ oxidoreductase | H+ + NADPH + 3-oxodecanoyl-acp -> NADP + (R)-3-Hydroxydecanoyl-[acyl-carrier protein] | cytosol | 2.3.1.85, 2.3.1.86 | NC_010655_1_1509 or NC_010655_1_635 | -
(3R)-3-Hydroxybutanoyl-[acyl-carrier-protein] hydro-lyase | (R)-3-Hydroxydecanoyl-[acyl-carrier protein] <-> H2O + (2E)-Decenoyl-[acp] | cytosol | 2.3.1.85, 2.3.1.86 | NC_010655_1_1509 or NC_010655_1_1928 or NC_010655_1_635 | -
Decanoyl-[acyl-carrier protein]:malonyl-CoA C-acyltransferase(decarboxylating, oxoacyl- and enoyl-reducing) | H+ + NADH + (2E)-Decenoyl-[acp] -> NAD + Decanoyl-ACP | cytosol | 2.3.1.85, 2.3.1.86 | NC_010655_1_1509 or NC_010655_1_1645 or NC_010655_1_635 | -
Decanoyl-[acyl-carrier protein]:malonyl-[acyl-carrier-protein] C-acyltransferase (decarboxylating) | H+ + Decanoyl-ACP + Malonyl-acyl-carrierprotein- -> CO2 + 3-oxododecanoyl-acp + ACP | cytosol | 2.3.1.179, 2.3.1.41 | NC_010655_1_1329 or NC_010655_1_1509 or NC_010655_1_635 | -
(3R)-3-Hydroxydodecanoyl-[acyl-carrier-protein]:NADP+ oxidoreductase | NADP + D-3-Hydroxydodecanoyl-[acp] <-> H+ + NADPH + 3-oxododecanoyl-acp | cytosol | 2.3.1.85, 2.3.1.86 | NC_010655_1_1509 or NC_010655_1_635 | -
Tetradecanoyl-[acyl-carrier protein]:malonyl-[acyl-carrier-protein] C-acyltransferase (decarboxylating) | H+ + Myristoyl-ACP + Malonyl-acyl-carrierprotein- -> CO2 + 3-oxohexadecanoyl-acp + ACP | cytosol | 2.3.1.179, 2.3.1.41 | NC_010655_1_1329 or NC_010655_1_1509 or NC_010655_1_635 | -
(3R)-3-Hydroxypalmitoyl-[acyl-carrier-protein]:NADP+ oxidoreductase | NADP + R-3-hydroxypalmitoyl-acyl-carrierprotein- <-> H+ + NADPH + 3-oxohexadecanoyl-acp | cytosol | 2.3.1.85, 2.3.1.86 | NC_010655_1_1509 or NC_010655_1_635 | -
butyryl-[acyl-carrier protein]:malonyl-[acyl-carrier-protein] C-acyltransferase (decarboxylating) | H+ + Butyryl-ACP + Malonyl-acyl-carrierprotein- -> CO2 + 3-Oxohexanoyl-[acp] + ACP | cytosol | 2.3.1.179, 2.3.1.41 | NC_010655_1_1329 or NC_010655_1_1509 or NC_010655_1_635 | -
(3R)-3-Hydroxyhexanoyl-[acyl-carrier-protein]:NADP+ oxidoreductase | NADP + D-3-Hydroxyhexanoyl-[acp] <-> H+ + NADPH + 3-Oxohexanoyl-[acp] | cytosol | 2.3.1.85, 2.3.1.86 | NC_010655_1_1509 or NC_010655_1_635 | -
hexanoyl-[acyl-carrier protein]:malonyl-[acyl-carrier-protein] C-acyltransferase (decarboxylating) | H+ + Hexanoyl-ACP + Malonyl-acyl-carrierprotein- -> CO2 + 3-oxooctanoyl-acp + ACP | cytosol | 2.3.1.179, 2.3.1.41 | NC_010655_1_1329 or NC_010655_1_1509 or NC_010655_1_635 | -
(3R)-3-Hydroxyoctanoyl-[acyl-carrier-protein]:NADP+ oxidoreductase | NADP + (R)-3-Hydroxyoctanoyl-[acyl-carrier protein] <-> H+ + NADPH + 3-oxooctanoyl-acp | cytosol | 2.3.1.85, 2.3.1.86 | NC_010655_1_1509 or NC_010655_1_635 | -
3-oxoacyl-[acyl-carrier-protein] synthase (n-C12:1) | H+ + Malonyl-acyl-carrierprotein- + cis-dec-3-enoyl-[acyl-carrier protein] -> CO2 + ACP + 3-oxo-cis-dodec-5-enoyl-[acyl-carrier protein] | cytosol | 2.3.1.179, 2.3.1.41 | NC_010655_1_1329 | -
3-oxoacyl-[acyl-carrier-protein] reductase (n-C12:1) | H+ + NADPH + 3-oxo-cis-dodec-5-enoyl-[acyl-carrier protein] <-> NADP + (R)-3-hydroxy-cis-dodec-5-enoyl-[acyl-carrier protein] | cytosol | 1.1.1.100 | - | -
3-hydroxyacyl-[acyl-carrier-protein] dehydratase (n-C12:1) | (R)-3-hydroxy-cis-dodec-5-enoyl-[acyl-carrier protein] -> H2O + trans-3-cis-5-dodecenoyl-[acyl-carrier protein] | cytosol | 4.2.1.59 | NC_010655_1_1928 | -
enoyl-[acyl-carrier-protein] reductase (NADH) (n-C12:1) | H+ + NADH + trans-3-cis-5-dodecenoyl-[acyl-carrier protein] <-> NAD + cis-dodec-5-enoyl-[acyl-carrier protein] | cytosol | 1.3.1.9 | NC_010655_1_1645 | -
3-oxoacyl-[acyl-carrier-protein] synthase (n-C14:1) | H+ + Malonyl-acyl-carrierprotein- + cis-dodec-5-enoyl-[acyl-carrier protein] -> CO2 + ACP + 3-oxo-cis-myristol-7-eoyl-[acyl-carrier protein] | cytosol | 2.3.1.179, 2.3.1.41 | NC_010655_1_1329 | -
3-oxoacyl-[acyl-carrier-protein] reductase (n-C14:1) | H+ + NADPH + 3-oxo-cis-myristol-7-eoyl-[acyl-carrier protein] <-> NADP + (R)-3-hydroxy-cis-myristol-7-eoyl-[acyl-carrier protein] | cytosol | 1.1.1.100 | - | -
3-hydroxyacyl-[acyl-carrier-protein] dehydratase (n-C14:1) | (R)-3-hydroxy-cis-myristol-7-eoyl-[acyl-carrier protein] -> H2O + trans-3-cis-7-myristoleoyl-[acyl-carrier protein] | cytosol | 4.2.1.59 | NC_010655_1_1928 | -
enoyl-[acyl-carrier-protein] reductase (NADH) (n-C14:1) | H+ + NADH + trans-3-cis-7-myristoleoyl-[acyl-carrier protein] <-> NAD + Tetradecenoyl-ACP | cytosol | 1.3.1.9 | NC_010655_1_1645 | -
3-oxoacyl-[acyl-carrier-protein] synthase (n-C16:1) | H+ + Malonyl-acyl-carrierprotein- + Tetradecenoyl-ACP -> CO2 + ACP + 3-oxo-cis-palm-9-eoyl-[acyl-carrier protein] | cytosol | 2.3.1.179, 2.3.1.41 | NC_010655_1_1329 | -
3-oxoacyl-[acyl-carrier-protein] reductase (n-C16:1) | H+ + NADPH + 3-oxo-cis-palm-9-eoyl-[acyl-carrier protein] <-> NADP + (R)-3-hydroxy-cis-palm-9-eoyl-[acyl-carrier protein] | cytosol | 1.1.1.100 | - | -
3-hydroxyacyl-[acyl-carrier-protein] dehydratase (n-C16:1) | (R)-3-hydroxy-cis-palm-9-eoyl-[acyl-carrier protein] -> H2O + trans-3-cis-9-palmitoleoyl-[acyl-carrier protein] | cytosol | 4.2.1.59 | NC_010655_1_1928 | -
enoyl-[acyl-carrier-protein] reductase (NADH) (n-C16:1) | H+ + NADH + trans-3-cis-9-palmitoleoyl-[acyl-carrier protein] <-> NAD + Hexadecenoyl-ACP | cytosol | 1.3.1.9 | NC_010655_1_1645 | -
3-oxoacyl-[acyl-carrier-protein] synthase (n-C18:1) | H+ + Malonyl-acyl-carrierprotein- + Hexadecenoyl-ACP -> CO2 + ACP + 3-oxo-cis-vacc-11-enoyl-[acyl-carrier protein] | cytosol | 2.3.1.179, 2.3.1.41 | NC_010655_1_1329 | -
3-oxoacyl-[acyl-carrier-protein] reductase (n-C18:1) | H+ + NADPH + 3-oxo-cis-vacc-11-enoyl-[acyl-carrier protein] <-> NADP + (R)-3-hydroxy-cis-vacc-11-enoyl-[acyl-carrier protein] | cytosol | 1.1.1.100 | - | -
3-hydroxyacyl-[acyl-carrier-protein] dehydratase (n-C18:1) | (R)-3-hydroxy-cis-vacc-11-enoyl-[acyl-carrier protein] -> H2O + trans-3-cis-11-vacceoyl-[acyl-carrier protein] | cytosol | 4.2.1.59 | NC_010655_1_1928 | -
enoyl-[acyl-carrier-protein] reductase (NADH) (n-C18:1) | H+ + NADH + trans-3-cis-11-vacceoyl-[acyl-carrier protein] <-> NAD + Octadecenoyl-ACP | cytosol | 1.3.1.9 | NC_010655_1_1645 | -
3-oxoacyl-[acyl-carrier-protein] synthase (n-C18:0) | H+ + Malonyl-acyl-carrierprotein- + Palmitoyl-ACP -> CO2 + ACP + 3-Oxooctadecanoyl-[acyl-carrier protein] | cytosol | 2.3.1.179, 2.3.1.41 | NC_010655_1_1329 | -
3-oxoacyl-[acyl-carrier-protein] reductase (n-C18:0) | H+ + NADPH + 3-Oxooctadecanoyl-[acyl-carrier protein] <-> NADP + R-3-Hydroxyoctadecanoyl-acyl-carrierprotein- | cytosol | 1.1.1.100 | - | -
3-hydroxyacyl-[acyl-carrier-protein] dehydratase (n-C18:0) | R-3-Hydroxyoctadecanoyl-acyl-carrierprotein- -> H2O + trans-octadec-2-enoyl-[acyl-carrier protein] | cytosol | 4.2.1.59 | NC_010655_1_1928 | -
b-ketoacyl synthetase (Iso-C14:0) | 12 H+ + 8 NADPH + 4 Malonyl-acyl-carrierprotein- + Iso-C6:0 ACP -> 4 H2O + 4 CO2 + 8 NADP + 4 ACP + Iso-C14:0 ACP | cytosol | 2.3.1.179, 2.3.1.41 | NC_010655_1_1329 | -
b-ketoacyl synthetase (Iso-C15:0) | 12 H+ + 8 NADPH + 4 Malonyl-acyl-carrierprotein- + Iso-C7:0 ACP -> 4 H2O + 4 CO2 + 8 NADP + 4 ACP + iso-C15:0 ACP | cytosol | 2.3.1.179, 2.3.1.41 | NC_010655_1_1329 | -
b-ketoacyl synthetase (C15:0) | 15 H+ + 10 NADPH + 5 Malonyl-acyl-carrierprotein- + Fatty Acid (n-C5:0 ACP) -> 5 H2O + 5 CO2 + 10 NADP + 5 ACP + pentadecanoyl-ACP (n-C15:0ACP) | cytosol | 2.3.1.179, 2.3.1.41 | NC_010655_1_1329 | -
b-ketoacyl synthetase (Iso-C16:0) | 15 H+ + 10 NADPH + 5 Malonyl-acyl-carrierprotein- + Iso-C6:0 ACP -> 5 H2O + 5 CO2 + 10 NADP + 5 ACP + Iso-C16:0 ACP | cytosol | 2.3.1.179, 2.3.1.41 | NC_010655_1_1329 | -
b-ketoacyl synthetase (C17:0) | 18 H+ + 12 NADPH + 6 Malonyl-acyl-carrierprotein- + Fatty Acid (n-C5:0 ACP) -> 6 H2O + 6 CO2 + 12 NADP + 6 ACP + heptadecanoyl-ACP (n-C17:0ACP) | cytosol | 2.3.1.179, 2.3.1.41 | NC_010655_1_1329 | -
(3R)-3-Hydroxybutanoyl-[acyl-carrier-protein] hydro-lyase | (R)-3-Hydroxybutanoyl-[acyl-carrier protein] -> H2O + But-2-enoyl-[acyl-carrier protein] | cytosol | 4.2.1.59 | NC_010655_1_1928 | -
Butyryl-[acyl-carrier protein]:malonyl-CoA C-acyltransferase(decarboxylating, oxoacyl- and enoyl-reducing) | H+ + NADH + But-2-enoyl-[acyl-carrier protein] -> NAD + Butyryl-ACP | cytosol | 2.3.1.85, 2.3.1.86 | NC_010655_1_1509 or NC_010655_1_1645 or NC_010655_1_635 | -
3-hydroxyacyl-[acyl-carrier-protein] dehydratase (n-C4:0) | (R)-3-Hydroxyacyl-[acyl-carrier protein] <-> H2O + But-2-enoyl-[acyl-carrier protein] | cytosol | 4.2.1.59 | NC_010655_1_1928 | -
(3R)-3-Hydroxybutanoyl-[acyl-carrier-protein] hydro-lyase | D-3-Hydroxyhexanoyl-[acp] <-> H2O + (2E)-Hexenoyl-[acp] | cytosol | 2.3.1.85, 2.3.1.86 | NC_010655_1_1509 or NC_010655_1_1928 or NC_010655_1_635 | -
Hexanoyl-[acyl-carrier protein]:malonyl-CoA C-acyltransferase(decarboxylating, oxoacyl- and enoyl-reducing) | H+ + NADH + (2E)-Hexenoyl-[acp] -> NAD + Hexanoyl-ACP | cytosol | 2.3.1.85, 2.3.1.86 | NC_010655_1_1509 or NC_010655_1_1645 or NC_010655_1_635 | -
(3R)-3-Hydroxypalmitoyl-[acyl-carrier-protein] hydro-lyase | R-3-hydroxypalmitoyl-acyl-carrierprotein- <-> H2O + (2E)-Hexadecenoyl-[acp] | cytosol | 2.3.1.85, 2.3.1.86 | NC_010655_1_1509 or NC_010655_1_1928 or NC_010655_1_635 | -
Hexadecanoyl-[acyl-carrier protein]:malonyl-CoA C-acyltransferase(decarboxylating, oxoacyl- and enoyl-reducing) | H+ + NADH + (2E)-Hexadecenoyl-[acp] -> NAD + hexadecanoyl-acp | cytosol | 2.3.1.85, 2.3.1.86 | NC_010655_1_1509 or NC_010655_1_1645 or NC_010655_1_635 | -
trans hexadecenoyl-[acp] reductase | H+ + NADH + (2E)-Hexadecenoyl-[acp] -> NAD + Palmitoyl-ACP | cytosol | 1.3.1.9 | NC_010655_1_1645 | -
(3R)-3-Hydroxybutanoyl-[acyl-carrier-protein] hydro-lyase | (R)-3-Hydroxyoctanoyl-[acyl-carrier protein] -> H2O + (2E)-Octenoyl-[acp] | cytosol | 2.3.1.85, 2.3.1.86 | NC_010655_1_1509 or NC_010655_1_1928 or NC_010655_1_635 | -
Octanoyl-[acyl-carrier protein]:malonyl-CoA C-acyltransferase(decarboxylating, oxoacyl- and enoyl-reducing) | H+ + NADH + (2E)-Octenoyl-[acp] -> NAD + Octanoyl-ACP | cytosol | 2.3.1.85, 2.3.1.86 | NC_010655_1_1509 or NC_010655_1_1645 or NC_010655_1_635 | -
(3R)-3-Hydroxypalmitoyl-[acyl-carrier-protein] hydro-lyase | HMA <-> H2O + (2E)-Tetradecenoyl-[acp] | cytosol | 2.3.1.85, 2.3.1.86 | NC_010655_1_1509 or NC_010655_1_1928 or NC_010655_1_635 | -
Tetradecanoyl-[acyl-carrier protein]:malonyl-CoA C-acyltransferase(decarboxylating, oxoacyl- and enoyl-reducing) | H+ + NADH + (2E)-Tetradecenoyl-[acp] -> NAD + Myristoyl-ACP | cytosol | 2.3.1.85, 2.3.1.86 | NC_010655_1_1509 or NC_010655_1_1645 or NC_010655_1_635 | -
4-methyl-3-oxo-hexanoyl-ACP:NADP+ oxidoreductase | H+ + NADPH + 4-methyl-3-oxo-hexanoyl-ACP <-> NADP + 4-methyl-3-hydroxy-hexanoyl-ACP | cytosol | 1.1.1.100 | - | -
6-methyl-3-oxo-octanoyl-ACP:NADP+ oxidoreductase | H+ + NADPH + 6-methyl-3-oxo-octanoyl-ACP <-> NADP + 6-methyl-3-hydroxy-octanoyl-ACP | cytosol | 1.1.1.100 | - | -
8-methyl-3-oxo-decanoyl-ACP:NADP+ oxidoreductase | H+ + NADPH + 8-methyl-3-oxo-decanoyl-ACP <-> NADP + 8-methyl-3-hydroxy-decanoyl-ACP | cytosol | 1.1.1.100 | - | -
10-methyl-3-oxo-dodecanoyl-ACP:NADP+ oxidoreductase | H+ + NADPH + 10-methyl-3-oxo-dodecanoyl-ACP <-> NADP + 10-methyl-3-hydroxy-dodecanoyl-ACP | cytosol | 1.1.1.100 | - | -
12-methyl-3-oxo-tetra-decanoyl-ACP:NADP+ oxidoreductase | H+ + NADPH + 12-methyl-3-oxo-tetra-decanoyl-ACP <-> NADP + 12-methyl-3-hydroxy-tetra-decanoyl-ACP | cytosol | 1.1.1.100 | - | -
14-methyl-3-oxo-hexa-decanoyl-ACP:NADP+ oxidoreductase | H+ + NADPH + 14-methyl-3-oxo-hexa-decanoyl-ACP <-> NADP + 14-methyl-3-hydroxy-hexa-decanoyl-ACP | cytosol | 1.1.1.100 | - | -
5-methyl-3-oxo-hexanoyl-ACP:NADP+ oxidoreductase | H+ + NADPH + 5-methyl-3-oxo-hexanoyl-ACP <-> NADP + 5-methyl-3-hydroxy-hexanoyl-ACP | cytosol | 1.1.1.100 | - | -
7-methyl-3-oxo-octanoyl-ACP:NADP+ oxidoreductase | H+ + NADPH + 7-methyl-3-oxo-octanoyl-ACP <-> NADP + 7-methyl-3-hydroxy-octanoyl-ACP | cytosol | 1.1.1.100 | - | -
9-methyl-3-oxo-decanoyl-ACP:NADP+ oxidoreductase | H+ + NADPH + 9-methyl-3-oxo-decanoyl-ACP <-> NADP + 9-methyl-3-hydroxy-decanoyl-ACP | cytosol | 1.1.1.100 | - | -
11-methyl-3-oxo-dodecanoyl-ACP:NADP+ oxidoreductase | H+ + NADPH + 11-methyl-3-oxo-dodecanoyl-ACP <-> NADP + 11-methyl-3-hydroxy-dodecanoyl-ACP | cytosol | 1.1.1.100 | - | -
13-methyl-3-oxo-tetra-decanoyl-ACP:NADP+ oxidoreductase | H+ + NADPH + 13-methyl-3-oxo-tetra-decanoyl-ACP <-> NADP + 13-methyl-3-hydroxy-tetra-decanoyl-ACP | cytosol | 1.1.1.100 | - | -
15-methyl-3-oxo-hexa-decanoyl-ACP:NADP+ oxidoreductase | H+ + NADPH + 15-methyl-3-oxo-hexa-decanoyl-ACP <-> NADP + 15-methyl-3-hydroxy-hexa-decanoyl-ACP | cytosol | 1.1.1.100 | - | -
4-methyl-3-oxo-pentanoyl-ACP:NADP+ oxidoreductase | H+ + NADPH + 4-methyl-3-oxo-pentanoyl-ACP <-> NADP + 4-methyl-3-hydroxy-pentanoyl-ACP | cytosol | 1.1.1.100 | - | -
6-methyl-3-oxo-heptanoyl-ACP:NADP+ oxidoreductase | H+ + NADPH + 6-methyl-3-oxo-heptanoyl-ACP <-> NADP + 6-methyl-3-hydroxy-heptanoyl-ACP | cytosol | 1.1.1.100 | - | -
8-methyl-3-oxo-nonanoyl-ACP:NADP+ oxidoreductase | H+ + NADPH + 8-methyl-3-oxo-nonanoyl-ACP <-> NADP + 8-methyl-3-hydroxy-nonanoyl-ACP | cytosol | 1.1.1.100 | - | -
10-methyl-3-oxo-undecanoyl-ACP:NADP+ oxidoreductase | H+ + NADPH + 10-methyl-3-oxo-undecanoyl-ACP <-> NADP + 10-methyl-3-hydroxy-undecanoyl-ACP | cytosol | 1.1.1.100 | - | -
12-methyl-3-oxo-tridecanoyl-ACP:NADP+ oxidoreductase | H+ + NADPH + 12-methyl-3-oxo-tridecanoyl-ACP <-> NADP + 12-methyl-3-hydroxy-tridecanoyl-ACP | cytosol | 1.1.1.100 | - | -
14-methyl-3-oxo-pentadecanoyl-ACP:NADP+ oxidoreductase | H+ + NADPH + 14-methyl-3-oxo-pentadecanoyl-ACP <-> NADP + 14-methyl-3-hydroxy-pentadecanoyl-ACP | cytosol | 1.1.1.100 | - | -
3-Hydroxyoctodecanoyl-ACP:NADP+ oxidoreductase | H+ + NADPH + 3-Oxooctodecanoyl-ACP <-> NADP + 3-Hydroxyoctodecanoyl-ACP | cytosol | 1.1.1.100 | - | -
acyl-[acyl-carrier-protein]:NAD+ oxidoreductase | H+ + NADH + trans-2,3-Dehydroacyl-[acyl-carrier protein] -> NAD + Acyl-[acyl-carrier protein] | cytosol | 1.3.1.9 | NC_010655_1_1645 | -
(3R)-3-Hydroxypalmitoyl-[acyl-carrier protein] hydro-lyase | R-3-hydroxypalmitoyl-acyl-carrierprotein- <-> H2O + 2-Hexadecenoyl-[acyl-carrier protein] | cytosol | 4.2.1.59 | NC_010655_1_1928 | -
rxn07579 | H+ + NADH + (2E)-Octadecenoyl-[acp] -> NAD + Stearoyl-[acyl-carrier protein] | cytosol | 1.3.1.9 | NC_010655_1_1645 | -
butanoyl-CoA:carbon-dioxide ligase (ADP-forming) | 4 H+ + ATP + H2CO3 + Butyryl-CoA -> Phosphate + ADP + Ethylmalonyl-CoA | cytosol | 6.4.1.3 | NC_010655_1_202 | -

Genes: NC_010655_1_202, NC_010655_1_1509, NC_010655_1_1645, NC_010655_1_635, NC_010655_1_1928, NC_010655_1_1329